P3_C8 (Mvgnu/glyclact): Fatty acid synthesis
Organism: an organism or community that the file does not name
4 reactions and 11 genes.
The model file names no subsystems; reactions are grouped by the subsystem or pathway that their identifiers have in BiGG, VMH, KEGG or MetaCyc, so a group may be only a fragment of its pathway.

1. Fatty acid biosynthesis (n-C14:1) (FASC141ACP)
   Dodecanoyl-ACP (n-C12:0ACP) + 2 H+ + Malonyl-[acyl-carrier protein] + Nicotinamide adenine dinucleotide phosphate - reduced -> Acyl carrier protein + CO2 + H2O + Nicotinamide adenine dinucleotide phosphate + Cis-tetradec-7-enoyl-[acyl-carrier protein] (n-C14:1)  (cytosol)
   Genes: (BCBOFKEN_04530 and BCBOFKEN_04833) or (BCBOFKEN_04333 and BCBOFKEN_04530 and BCBOFKEN_04833)
   MetaNetX MNXR99417

2. B-ketoacyl synthetase (octadecanoate) (KAS13), EC 2.3.1.41
   Acetyl-CoA + 23 H+ + 8 Malonyl CoA + 16 Nicotinamide adenine dinucleotide phosphate - reduced -> 8 CO2 + 9 Coenzyme A + 7 H2O + 16 Nicotinamide adenine dinucleotide phosphate + Octadecanoate (n-C18:0)  (cytosol)
   Genes: (BCBOFKEN_00532 and BCBOFKEN_00533 and BCBOFKEN_00970 and BCBOFKEN_02730 and BCBOFKEN_05620) or (BCBOFKEN_00532 and BCBOFKEN_00533 and BCBOFKEN_03043 and BCBOFKEN_05271 and BCBOFKEN_05620 and BCBOFKEN_05621)
   MetaNetX MNXR100911

3. B-ketoacyl synthetase (n-C18:1) (KAS17)
   Acetyl-CoA + 22 H+ + 8 Malonyl CoA + 15 Nicotinamide adenine dinucleotide phosphate - reduced -> 8 CO2 + 9 Coenzyme A + 7 H2O + 15 Nicotinamide adenine dinucleotide phosphate + Octadecenoate (n-C18:1)  (cytosol)
   Genes: (BCBOFKEN_00532 and BCBOFKEN_00533 and BCBOFKEN_00970 and BCBOFKEN_02730 and BCBOFKEN_05620) or (BCBOFKEN_00532 and BCBOFKEN_00533 and BCBOFKEN_03043 and BCBOFKEN_05271 and BCBOFKEN_05620 and BCBOFKEN_05621)
   MetaNetX MNXR100915

4. B-ketoacyl synthetase (n-C16:1) (KAS7)
   Acetyl-CoA + 19 H+ + 7 Malonyl CoA + 13 Nicotinamide adenine dinucleotide phosphate - reduced -> 7 CO2 + 8 Coenzyme A + 6 H2O + Hexadecenoate (n-C16:1) + 13 Nicotinamide adenine dinucleotide phosphate  (cytosol)
   Genes: (BCBOFKEN_00532 and BCBOFKEN_00533 and BCBOFKEN_00970 and BCBOFKEN_02730 and BCBOFKEN_05620) or (BCBOFKEN_00532 and BCBOFKEN_00533 and BCBOFKEN_03043 and BCBOFKEN_05271 and BCBOFKEN_05620 and BCBOFKEN_05621)
   MetaNetX MNXR100923

Genes: BCBOFKEN_04530, BCBOFKEN_04833, BCBOFKEN_04333, BCBOFKEN_00532, BCBOFKEN_00533, BCBOFKEN_00970, BCBOFKEN_02730, BCBOFKEN_05620, BCBOFKEN_03043, BCBOFKEN_05271, BCBOFKEN_05621